Path2Models BMID000000140424: Atrazine degradation
Organism: Synechococcus sp. (strain JA-2-3B'a(2-13))
1 reaction and 2 genes.
The model assigns no subsystems; reactions are grouped by the KEGG pathway of their KEGG reaction, so a group may be only a fragment of its pathway. Arrows are two-way because the pipeline did not curate directions.

1. Urea amidohydrolase (MNXR5297_i), EC 3.5.1.5
   2 H(+) + urea + H2O ⇌ CO(2) + 2 NH4(+)  (intracellular)
   Genes: CYB_0023 or CYB_2370
   KEGG R00131